KBase model GCF_000093165.1: Reactions with no subsystem
Organism: Blattabacterium sp. (Periplaneta americana) str. BPLAN
163 reactions and 111 genes.

1. [Acyl-carrier-protein] acetyltransferase
   CoA + Myristoyl-ACP ⇌ Myristoyl-CoA + ACP  (cytosol)
   Genes: BPLAN_RS00515

2. myristoyl-1-acylglycerol-3-phosphate O-acyltransferase, EC 2.3.1.51
   H+ + Myristoyl-CoA + 1-tetradecanoyl-sn-glycerol 3-phosphate → CoA + 1,2-ditetradecanoyl-sn-glycerol 3-phosphate  (cytosol)
   Genes: BPLAN_RS00660

3. stearyl-ACP:[acyl-carrier-protein] transferase, EC 2.3.1.3
   CoA + H+ + Octodecanoyl-ACP ⇌ strcoa + ACP  (cytosol)
   Genes: BPLAN_RS00515

4. stearoyl-1-acylglycerol-3-phosphate O-acyltransferase, EC 2.3.1.51
   H+ + strcoa + 1-octadecanoyl-sn-glycerol 3-phosphate → CoA + 1,2-dioctadecanoyl-sn-glycerol 3-phosphate  (cytosol)
   Genes: BPLAN_RS00660

5. 13-methyl-tetra-decanoyl-ACP:[acyl-carrier-protein] transferase, EC 2.3.1.0
   CoA + 2 H+ + 13-methyl-tetra-decanoyl-ACP ⇌ fa3coa + ACP  (cytosol)
   Genes: BPLAN_RS00515

6. isopentadecanoyl-1-acylglycerol-3-phosphate O-acyltransferase, EC 2.3.1.51
   fa3coa + 1-isopentadecanoyl-sn-glycerol 3-phosphate → CoA + H+ + 1,2-diisopentadecanoyl-sn-glycerol 3-phosphate  (cytosol)
   Genes: BPLAN_RS00660

7. isopentadecanoyl-phosphatidate cytidylyltransferase, EC 2.7.7.41
   CTP + 1,2-diisopentadecanoyl-sn-glycerol 3-phosphate ⇌ PPi + H+ + CDP-1,2-diisopentadecanoylglycerol  (cytosol)
   Genes: BPLAN_RS02085

8. isopentadecanoyl-CDPdiacylglycerol-serine O-phosphatidyltransferase, EC 2.7.8.8
   L-Serine + CDP-1,2-diisopentadecanoylglycerol → CMP + 2 H+ + Diisopentadecanoylphosphatidylserine  (cytosol)
   Genes: BPLAN_RS00545

9. isopentadecanoyl-phosphatidylserine decarboxylase, EC 4.1.1.65
   2 H+ + Diisopentadecanoylphosphatidylserine ⇌ CO2 + Diisopentadecanoylphosphatidylethanolamine  (cytosol)
   Genes: BPLAN_RS02080

10. 2-methylbutanoyl-CoA:[acyl-carrier-protein] transferase, EC 2.3.1.0
   2-Methylbutyryl-CoA + ACP ⇌ CoA + H+ + 2-methylbutyryl-ACP  (cytosol)
   Genes: BPLAN_RS00515

11. 4-methyl-3-oxo-hexanoyl-ACP:malonyl-[acyl-carrier-protein] C-acyltransferase (decarboxylating), EC 2.3.1.0
   Malonyl-acyl-carrierprotein- + 2-methylbutyryl-ACP → CO2 + ACP + 4-methyl-3-oxo-hexanoyl-ACP  (cytosol)
   Genes: BPLAN_RS02805 and BPLAN_RS02650

12. 2-methylpropionyl-CoA:[acyl-carrier-protein] transferase, EC 2.3.1.0
   Isobutyryl-CoA + ACP ⇌ CoA + H+ + isobutyryl-ACP  (cytosol)
   Genes: BPLAN_RS00515

13. 2-methylpropionyl-ACP:malonyl-[acyl-carrier-protein] C-acyltransferase (decarboxylating), EC 2.3.1.0
   Malonyl-acyl-carrierprotein- + isobutyryl-ACP → CO2 + ACP + 4-methyl-3-oxo-pentanoyl-ACP  (cytosol)
   Genes: BPLAN_RS02805 and BPLAN_RS02650

14. 14-methyl-hexa-decanoyl-ACP:[acyl-carrier-protein] transferase, EC 2.3.1.0
   CoA + 2 H+ + 14-methyl-hexa-decanoyl-ACP ⇌ fa12coa + ACP  (cytosol)
   Genes: BPLAN_RS00515

15. anteisoheptadecanoyl-1-acylglycerol-3-phosphate O-acyltransferase, EC 2.3.1.51
   fa12coa + 1-anteisoheptadecanoyl-sn-glycerol 3-phosphate → CoA + H+ + 1,2-dianteisoheptadecanoyl-sn-glycerol 3-phosphate  (cytosol)
   Genes: BPLAN_RS00660

16. anteisoheptadecanoyl-phosphatidate cytidylyltransferase, EC 2.7.7.41
   CTP + 1,2-dianteisoheptadecanoyl-sn-glycerol 3-phosphate ⇌ PPi + H+ + CDP-1,2-dianteisoheptadecanoylglycerol  (cytosol)
   Genes: BPLAN_RS02085

17. anteisoheptadecanoyl-CDPdiacylglycerol-serine O-phosphatidyltransferase, EC 2.7.8.8
   L-Serine + CDP-1,2-dianteisoheptadecanoylglycerol → CMP + 2 H+ + Dianteisoheptadecanoylphosphatidylserine  (cytosol)
   Genes: BPLAN_RS00545

18. anteisoheptadecanoyl-phosphatidylserine decarboxylase, EC 4.1.1.65
   2 H+ + Dianteisoheptadecanoylphosphatidylserine ⇌ CO2 + Dianteisoheptadecanoylphosphatidylethanolamine  (cytosol)
   Genes: BPLAN_RS02080

19. GramNegativeBiomass auto biomass
   35.5403 H2O + 40.1102 ATP + 0.00309647 NAD + 0.00309647 NADP + 0.00309647 CoA + 0.00309647 FAD + 0.00309647 Pyridoxal phosphate + 0.00309647 S-Adenosyl-L-methionine + 0.219088 L-Glutamate + 0.00309647 Heme + 0.00309647 Mn2+ + 0.50987 Glycine + 0.00309647 Zn2+ + 0.427934 L-Alanine + 0.135407 GTP + 0.285438 L-Lysine + 0.200831 L-Aspartate + 0.00309647 GSH + 0.00309647 Sulfate + 0.246697 L-Arginine + 0.0841036 CTP + 0.219088 L-Glutamine + 0.179456 L-Serine + 0.00309647 TPP + 0.00309647 Cu2+ + 0.127801 L-Methionine + 0.0908319 UTP + 0.00309647 Ca2+ + 0.0472019 L-Tryptophan + 0.154519 L-Phenylalanine + 0.120677 L-Tyrosine + 0.0761465 L-Cysteine + 0.00309647 Tetrahydrofolate + 0.00309647 Cl- + 0.375389 L-Leucine + 0.0230109 dATP + 0.00309647 Putrescine + 0.0792636 L-Histidine + 0.184355 L-Proline + 0.200831 L-Asparagine + 0.00309647 Co2+ + 0.352233 L-Valine + 0.211073 L-Threonine + 0.00309647 Calomide + 0.00309647 10-Formyltetrahydrofolate + 0.00309647 K+ + 0.00309647 Riboflavin + 0.0090377 dGTP + 0.00309647 Mg + 0.00309647 Spermidine + 0.241799 L-Isoleucine + 0.00309647 5-Methyltetrahydrofolate + 0.0090377 dCTP + 0.0230109 TTP + 0.00309647 Siroheme + 0.0250106 Bactoprenyl diphosphate + 0.00309647 Fe2+ + 0.00309647 fe3 + 0.00309647 ACP + 0.00309647 2-Demethylmenaquinone 8 + 0.0250106 core oligosaccharide lipid A + 0.00309647 Menaquinone 8 + 0.010648 phosphatidylethanolamine dioctadecanoyl + 0.010648 Phosphatidylglycerol dioctadecanoyl + 0.00309647 Ubiquinone-8 + 0.0250106 Peptidoglycan polymer (n subunits) + 0.010648 Diisoheptadecanoylphosphatidylethanolamine + 0.010648 Dianteisoheptadecanoylphosphatidylethanolamine + 0.010648 Diisoheptadecanoylphosphatidylglycerol + 0.010648 Dianteisoheptadecanoylphosphatidylglycerol + 0.010648 Stearoylcardiolipin (B. subtilis) + 0.010648 Isoheptadecanoylcardiolipin (B. subtilis) + 0.010648 Anteisoheptadecanoylcardiolipin (B. subtilis) + Protein biosynthesis + DNA replication + RNA transcription → 40 ADP + 39.9969 Phosphate + 0.484615 PPi + 40 H+ + 0.00309647 Dimethylbenzimidazole + 0.00309647 Cobinamide + Biomass + 0.00309647 apo-ACP + 0.0250106 Peptidoglycan polymer (n-1 subunits)  (cytosol)

20. Peptidoglycan subunit synthesis
   Undecaprenyl-diphospho-N-acetylmuramoyl--N-acetylglucosamine-L-ala-D-glu-meso-2-6-diaminopimeloyl-D-ala-D-ala + Peptidoglycan polymer (n-1 subunits) → Bactoprenyl diphosphate + Peptidoglycan polymer (n subunits)  (cytosol)

21. anteisoheptadecanoyl-CDPdiacylglycerol:sn-glycerol-3-phosphate 3-phosphatidyltransferase, EC 2.7.8.5
   Glycerol-3-phosphate + CDP-1,2-dianteisoheptadecanoylglycerol → CMP + Dianteisoheptadecanoylphosphatidylglycerophosphate  (cytosol)

22. anteisoheptadecanoyl-Phosphatidylglycerophosphate phosphohydrolase, EC 3.1.3.27
   H2O + Dianteisoheptadecanoylphosphatidylglycerophosphate → Phosphate + H+ + Dianteisoheptadecanoylphosphatidylglycerol  (cytosol)

23. anteisoheptadecanoyl-cardiolipin synthase
   2 Dianteisoheptadecanoylphosphatidylglycerol → Glycerol + Anteisoheptadecanoylcardiolipin (B. subtilis)  (cytosol)

24. anteisoheptadecanoyl-glycerol-3-phosphate O-acyltransferase, EC 2.3.1.15
   Glycerol-3-phosphate + fa12coa → CoA + 1-anteisoheptadecanoyl-sn-glycerol 3-phosphate  (cytosol)

25. 12-methyl-tetra-decanoyl-ACP:[acyl-carrier-protein] transferase, EC 2.3.1.0
   CoA + 2 H+ + 12-methyl-tetra-decanoyl-ACP ⇌ fa4coa + ACP  (cytosol)
   Genes: BPLAN_RS00515

26. anteisopentadecanoyl-1-acylglycerol-3-phosphate O-acyltransferase, EC 2.3.1.51
   fa4coa + 1-anteisopentadecanoyl-sn-glycerol 3-phosphate → CoA + H+ + 1,2-dianteisopentadecanoyl-sn-glycerol 3-phosphate  (cytosol)
   Genes: BPLAN_RS00660

27. anteisopentadecanoyl-phosphatidate cytidylyltransferase, EC 2.7.7.41
   CTP + 1,2-dianteisopentadecanoyl-sn-glycerol 3-phosphate ⇌ PPi + H+ + CDP-1,2-dianteisopentadecanoylglycerol  (cytosol)
   Genes: BPLAN_RS02085

28. anteisopentadecanoyl-CDPdiacylglycerol-serine O-phosphatidyltransferase, EC 2.7.8.8
   L-Serine + CDP-1,2-dianteisopentadecanoylglycerol → CMP + 2 H+ + Dianteisopentadecanoylphosphatidylserine  (cytosol)
   Genes: BPLAN_RS00545

29. anteisopentadecanoyl-phosphatidylserine decarboxylase, EC 4.1.1.65
   2 H+ + Dianteisopentadecanoylphosphatidylserine ⇌ CO2 + Dianteisopentadecanoylphosphatidylethanolamine  (cytosol)
   Genes: BPLAN_RS02080

30. 12-methyl-tridecanoyl-ACP:[acyl-carrier-protein] transferase, EC 2.3.1.0
   CoA + 2 H+ + 12-methyl-tridecanoyl-ACP ⇌ fa1coa + ACP  (cytosol)
   Genes: BPLAN_RS00515

31. isotetradecanoyl-1-acylglycerol-3-phosphate O-acyltransferase, EC 2.3.1.51
   fa1coa + 1-isotetradecanoyl-sn-glycerol 3-phosphate → CoA + H+ + 1,2-diisotetradecanoyl-sn-glycerol 3-phosphate  (cytosol)
   Genes: BPLAN_RS00660

32. isotetradecanoyl-phosphatidate cytidylyltransferase, EC 2.7.7.41
   CTP + 1,2-diisotetradecanoyl-sn-glycerol 3-phosphate ⇌ PPi + H+ + CDP-1,2-diisotetradecanoylglycerol  (cytosol)
   Genes: BPLAN_RS02085

33. isotetradecanoyl-CDPdiacylglycerol-serine O-phosphatidyltransferase, EC 2.7.8.8
   L-Serine + CDP-1,2-diisotetradecanoylglycerol → CMP + 2 H+ + Diisotetradecanoylphosphatidylserine  (cytosol)
   Genes: BPLAN_RS00545

34. isotetradecanoyl-phosphatidylserine decarboxylase, EC 4.1.1.65
   2 H+ + Diisotetradecanoylphosphatidylserine ⇌ CO2 + Diisotetradecanoylphosphatidylethanolamine  (cytosol)
   Genes: BPLAN_RS02080

35. 15-methyl-hexa-decanoyl-ACP:[acyl-carrier-protein] transferase, EC 2.3.1.0
   CoA + 2 H+ + 15-methyl-hexa-decanoyl-ACP ⇌ fa11coa + ACP  (cytosol)
   Genes: BPLAN_RS00515

36. isoheptadecanoyl-1-acylglycerol-3-phosphate O-acyltransferase, EC 2.3.1.51
   fa11coa + 1-isoheptadecanoyl-sn-glycerol 3-phosphate → CoA + H+ + 1,2-diisoheptadecanoyl-sn-glycerol 3-phosphate  (cytosol)
   Genes: BPLAN_RS00660

37. isoheptadecanoyl-phosphatidate cytidylyltransferase, EC 2.7.7.41
   CTP + 1,2-diisoheptadecanoyl-sn-glycerol 3-phosphate ⇌ PPi + H+ + CDP-1,2-diisoheptadecanoylglycerol  (cytosol)
   Genes: BPLAN_RS02085

38. isoheptadecanoyl-CDPdiacylglycerol-serine O-phosphatidyltransferase, EC 2.7.8.8
   L-Serine + CDP-1,2-diisoheptadecanoylglycerol → CMP + 2 H+ + Diisoheptadecanoylphosphatidylserine  (cytosol)
   Genes: BPLAN_RS00545

39. isoheptadecanoyl-phosphatidylserine decarboxylase, EC 4.1.1.65
   2 H+ + Diisoheptadecanoylphosphatidylserine ⇌ CO2 + Diisoheptadecanoylphosphatidylethanolamine  (cytosol)
   Genes: BPLAN_RS02080

40. isoheptadecanoyl-CDPdiacylglycerol:sn-glycerol-3-phosphate 3-phosphatidyltransferase, EC 2.7.8.5
   Glycerol-3-phosphate + CDP-1,2-diisoheptadecanoylglycerol → CMP + Diisoheptadecanoylphosphatidylglycerophosphate  (cytosol)

41. isoheptadecanoyl-Phosphatidylglycerophosphate phosphohydrolase, EC 3.1.3.27
   H2O + Diisoheptadecanoylphosphatidylglycerophosphate → Phosphate + H+ + Diisoheptadecanoylphosphatidylglycerol  (cytosol)

42. isoheptadecanoyl-cardiolipin synthase
   2 Diisoheptadecanoylphosphatidylglycerol → Glycerol + Isoheptadecanoylcardiolipin (B. subtilis)  (cytosol)

43. isoheptadecanoyl-glycerol-3-phosphate O-acyltransferase, EC 2.3.1.15
   Glycerol-3-phosphate + fa11coa → CoA + 1-isoheptadecanoyl-sn-glycerol 3-phosphate  (cytosol)

44. 14-methyl-pentadecanoyl-ACP:[acyl-carrier-protein] transferase, EC 2.3.1.0
   CoA + 2 H+ + 14-methyl-pentadecanoyl-ACP ⇌ fa6coa + ACP  (cytosol)
   Genes: BPLAN_RS00515

45. isohexadecanoyl-1-acylglycerol-3-phosphate O-acyltransferase, EC 2.3.1.51
   fa6coa + 1-isohexadecanoyl-sn-glycerol 3-phosphate → CoA + H+ + 1,2-diisohexadecanoyl-sn-glycerol 3-phosphate  (cytosol)
   Genes: BPLAN_RS00660

46. isohexadecanoyl-phosphatidate cytidylyltransferase, EC 2.7.7.41
   CTP + 1,2-diisohexadecanoyl-sn-glycerol 3-phosphate ⇌ PPi + H+ + CDP-1,2-diisohexadecanoylglycerol  (cytosol)
   Genes: BPLAN_RS02085

47. isohexadecanoyl-CDPdiacylglycerol-serine O-phosphatidyltransferase, EC 2.7.8.8
   L-Serine + CDP-1,2-diisohexadecanoylglycerol → CMP + 2 H+ + Diisohexadecanoylphosphatidylserine  (cytosol)
   Genes: BPLAN_RS00545

48. isohexadecanoyl-phosphatidylserine decarboxylase, EC 4.1.1.65
   2 H+ + Diisohexadecanoylphosphatidylserine ⇌ CO2 + Diisohexadecanoylphosphatidylethanolamine  (cytosol)
   Genes: BPLAN_RS02080

49. 3-methylbutanoyl-CoA:[acyl-carrier-protein] transferase, EC 2.3.1.0
   Isovaleryl-CoA + ACP ⇌ CoA + H+ + isovaleryl-ACP  (cytosol)
   Genes: BPLAN_RS00515

50. 3-methylbutanoyl-ACP:malonyl-[acyl-carrier-protein] C-acyltransferase (decarboxylating), EC 2.3.1.0
   Malonyl-acyl-carrierprotein- + isovaleryl-ACP → CO2 + ACP + 5-methyl-3-oxo-hexanoyl-ACP  (cytosol)
   Genes: BPLAN_RS02805 and BPLAN_RS02650

51. 5-methyl-3-oxo-hexanoyl-ACP:NADP+ oxidoreductase, EC 1.1.1.0
   NADPH + H+ + 5-methyl-3-oxo-hexanoyl-ACP ⇌ NADP + 5-methyl-3-hydroxy-hexanoyl-ACP  (cytosol)
   Genes: BPLAN_RS02915

52. 5-methyl-3-hydroxy-hexanoyl-ACP hydro-lyase, EC 4.2.1.0
   5-methyl-3-hydroxy-hexanoyl-ACP → H2O + 5-methyl-trans-hex-2-enoyl-ACP  (cytosol)

53. 5-methyl-trans-hex-2-enoyl-ACP:NAD+ oxidoreductase (A-specific), EC 1.3.1.0
   NADH + H+ + 5-methyl-trans-hex-2-enoyl-ACP → NAD + 5-methyl-hexanoyl-ACP  (cytosol)
   Genes: BPLAN_RS01485

54. 5-methyl-hexanoyl-ACP:malonyl-[acyl-carrier-protein] C-acyltransferase (decarboxylating), EC 2.3.1.0
   Malonyl-acyl-carrierprotein- + 5-methyl-hexanoyl-ACP → CO2 + ACP + 7-methyl-3-oxo-octanoyl-ACP  (cytosol)
   Genes: BPLAN_RS02805 and BPLAN_RS02650

55. 7-methyl-3-oxo-octanoyl-ACP:NADP+ oxidoreductase, EC 1.1.1.0
   NADPH + H+ + 7-methyl-3-oxo-octanoyl-ACP ⇌ NADP + 7-methyl-3-hydroxy-octanoyl-ACP  (cytosol)
   Genes: BPLAN_RS02915

56. 7-methyl-3-hydroxy-octanoyl-ACP hydro-lyase, EC 4.2.1.0
   7-methyl-3-hydroxy-octanoyl-ACP → H2O + 7-methyl-trans-oct-2-enoyl-ACP  (cytosol)

57. 7-methyl-trans-oct-2-enoyl-ACP:NAD+ oxidoreductase (A-specific), EC 1.3.1.0
   NADH + H+ + 7-methyl-trans-oct-2-enoyl-ACP → NAD + 7-methyl-octanoyl-ACP  (cytosol)
   Genes: BPLAN_RS01485

58. 7-methyl-octanoyl-ACP:malonyl-[acyl-carrier-protein] C-acyltransferase (decarboxylating), EC 2.3.1.0
   Malonyl-acyl-carrierprotein- + 7-methyl-octanoyl-ACP → CO2 + ACP + 9-methyl-3-oxo-decanoyl-ACP  (cytosol)
   Genes: BPLAN_RS02805 and BPLAN_RS02650

59. 9-methyl-3-oxo-decanoyl-ACP:NADP+ oxidoreductase, EC 1.1.1.0
   NADPH + H+ + 9-methyl-3-oxo-decanoyl-ACP ⇌ NADP + 9-methyl-3-hydroxy-decanoyl-ACP  (cytosol)
   Genes: BPLAN_RS02915

60. 9-methyl-3-hydroxy-decanoyl-ACP hydro-lyase, EC 4.2.1.0
   9-methyl-3-hydroxy-decanoyl-ACP → H2O + 9-methyl-trans-dec-2-enoyl-ACP  (cytosol)

61. 9-methyl-trans-dec-2-enoyl-ACP:NAD+ oxidoreductase (A-specific), EC 1.3.1.0
   NADH + H+ + 9-methyl-trans-dec-2-enoyl-ACP → NAD + 9-methyl-decanoyl-ACP  (cytosol)
   Genes: BPLAN_RS01485

62. 9-methyl-decanoyl-ACP:malonyl-[acyl-carrier-protein] C-acyltransferase (decarboxylating), EC 2.3.1.0
   Malonyl-acyl-carrierprotein- + 9-methyl-decanoyl-ACP → CO2 + ACP + 11-methyl-3-oxo-dodecanoyl-ACP  (cytosol)
   Genes: BPLAN_RS02805 and BPLAN_RS02650

63. 11-methyl-3-oxo-dodecanoyl-ACP:NADP+ oxidoreductase, EC 1.1.1.0
   NADPH + H+ + 11-methyl-3-oxo-dodecanoyl-ACP ⇌ NADP + 11-methyl-3-hydroxy-dodecanoyl-ACP  (cytosol)
   Genes: BPLAN_RS02915

64. 11-methyl-3-hydroxy-dodecanoyl-ACP hydro-lyase, EC 4.2.1.0
   11-methyl-3-hydroxy-dodecanoyl-ACP → H2O + 11-methyl-trans-dodec-2-enoyl-ACP  (cytosol)

65. 11-methyl-trans-dodec-2-enoyl-ACP:NAD+ oxidoreductase (A-specific), EC 1.3.1.0
   NADH + H+ + 11-methyl-trans-dodec-2-enoyl-ACP → NAD + 11-methyl-dodecanoyl-ACP  (cytosol)
   Genes: BPLAN_RS01485

66. 11-methyl-dodecanoyl-ACP:malonyl-[acyl-carrier-protein] C-acyltransferase (decarboxylating), EC 2.3.1.0
   Malonyl-acyl-carrierprotein- + 11-methyl-dodecanoyl-ACP → CO2 + ACP + 13-methyl-3-oxo-tetra-decanoyl-ACP  (cytosol)
   Genes: BPLAN_RS02805 and BPLAN_RS02650

67. 13-methyl-3-oxo-tetra-decanoyl-ACP:NADP+ oxidoreductase, EC 1.1.1.0
   NADPH + H+ + 13-methyl-3-oxo-tetra-decanoyl-ACP ⇌ NADP + 13-methyl-3-hydroxy-tetra-decanoyl-ACP  (cytosol)
   Genes: BPLAN_RS02915

68. 13-methyl-3-hydroxy-tetra-decanoyl-ACP hydro-lyase, EC 4.2.1.0
   13-methyl-3-hydroxy-tetra-decanoyl-ACP → H2O + 13-methyl-trans-tetra-dec-2-enoyl-ACP  (cytosol)

69. 13-methyl-trans-tetra-dec-2-enoyl-ACP:NAD+ oxidoreductase (A-specific), EC 1.3.1.0
   NADH + H+ + 13-methyl-trans-tetra-dec-2-enoyl-ACP → NAD + 13-methyl-tetra-decanoyl-ACP  (cytosol)
   Genes: BPLAN_RS01485

70. 13-methyl-tetra-decanoyl-ACP:malonyl-[acyl-carrier-protein] C-acyltransferase (decarboxylating), EC 2.3.1.0
   Malonyl-acyl-carrierprotein- + 13-methyl-tetra-decanoyl-ACP → CO2 + ACP + 15-methyl-3-oxo-hexa-decanoyl-ACP  (cytosol)
   Genes: BPLAN_RS02805 and BPLAN_RS02650

71. 15-methyl-3-oxo-hexa-decanoyl-ACP:NADP+ oxidoreductase, EC 1.1.1.0
   NADPH + H+ + 15-methyl-3-oxo-hexa-decanoyl-ACP ⇌ NADP + 15-methyl-3-hydroxy-hexa-decanoyl-ACP  (cytosol)
   Genes: BPLAN_RS02915

72. 15-methyl-3-hydroxy-hexa-decanoyl-ACP hydro-lyase, EC 4.2.1.0
   15-methyl-3-hydroxy-hexa-decanoyl-ACP → H2O + 15-methyl-trans-hexa-dec-2-enoyl-ACP  (cytosol)

73. 15-methyl-trans-hexa-dec-2-enoyl-ACP:NAD+ oxidoreductase (A-specific), EC 1.3.1.0
   NADH + H+ + 15-methyl-trans-hexa-dec-2-enoyl-ACP → NAD + 15-methyl-hexa-decanoyl-ACP  (cytosol)
   Genes: BPLAN_RS01485

74. 4-methyl-3-oxo-pentanoyl-ACP:NADP+ oxidoreductase, EC 1.1.1.0
   NADPH + H+ + 4-methyl-3-oxo-pentanoyl-ACP ⇌ NADP + 4-methyl-3-hydroxy-pentanoyl-ACP  (cytosol)
   Genes: BPLAN_RS02915

75. 4-methyl-3-oxo-hexanoyl-ACP:NADP+ oxidoreductase, EC 1.1.1.0
   NADPH + H+ + 4-methyl-3-oxo-hexanoyl-ACP ⇌ NADP + 4-methyl-3-hydroxy-hexanoyl-ACP  (cytosol)
   Genes: BPLAN_RS02915

76. 4-methyl-3-hydroxy-hexanoyl-ACP hydro-lyase, EC 4.2.1.0
   4-methyl-3-hydroxy-hexanoyl-ACP → H2O + 4-methyl-trans-hex-2-enoyl-ACP  (cytosol)

77. 4-methyl-trans-hex-2-enoyl-ACP:NAD+ oxidoreductase (A-specific), EC 1.3.1.0
   NADH + H+ + 4-methyl-trans-hex-2-enoyl-ACP → NAD + 4-methyl-hexanoyl-ACP  (cytosol)
   Genes: BPLAN_RS01485

78. 4-methyl-hexanoyl-ACP:malonyl-[acyl-carrier-protein] C-acyltransferase (decarboxylating), EC 2.3.1.0
   Malonyl-acyl-carrierprotein- + 4-methyl-hexanoyl-ACP → CO2 + ACP + 6-methyl-3-oxo-octanoyl-ACP  (cytosol)
   Genes: BPLAN_RS02805 and BPLAN_RS02650

79. 6-methyl-3-oxo-octanoyl-ACP:NADP+ oxidoreductase, EC 1.1.1.0
   NADPH + H+ + 6-methyl-3-oxo-octanoyl-ACP ⇌ NADP + 6-methyl-3-hydroxy-octanoyl-ACP  (cytosol)
   Genes: BPLAN_RS02915

80. 6-methyl-3-hydroxy-octanoyl-ACP hydro-lyase, EC 4.2.1.0
   6-methyl-3-hydroxy-octanoyl-ACP → H2O + 6-methyl-trans-oct-2-enoyl-ACP  (cytosol)

81. 6-methyl-trans-oct-2-enoyl-ACP:NAD+ oxidoreductase (A-specific), EC 1.3.1.0
   NADH + H+ + 6-methyl-trans-oct-2-enoyl-ACP → NAD + 6-methyl-octanoyl-ACP  (cytosol)
   Genes: BPLAN_RS01485

82. 6-methyl-octanoyl-ACP:malonyl-[acyl-carrier-protein] C-acyltransferase (decarboxylating), EC 2.3.1.0
   Malonyl-acyl-carrierprotein- + 6-methyl-octanoyl-ACP → CO2 + ACP + 8-methyl-3-oxo-decanoyl-ACP  (cytosol)
   Genes: BPLAN_RS02805 and BPLAN_RS02650

83. 8-methyl-3-oxo-decanoyl-ACP:NADP+ oxidoreductase, EC 1.1.1.0
   NADPH + H+ + 8-methyl-3-oxo-decanoyl-ACP ⇌ NADP + 8-methyl-3-hydroxy-decanoyl-ACP  (cytosol)
   Genes: BPLAN_RS02915

84. 8-methyl-3-hydroxy-decanoyl-ACP hydro-lyase, EC 4.2.1.0
   8-methyl-3-hydroxy-decanoyl-ACP → H2O + 8-methyl-trans-dec-2-enoyl-ACP  (cytosol)

85. 8-methyl-trans-dec-2-enoyl-ACP:NAD+ oxidoreductase (A-specific), EC 1.3.1.0
   NADH + H+ + 8-methyl-trans-dec-2-enoyl-ACP → NAD + 8-methyl-decanoyl-ACP  (cytosol)
   Genes: BPLAN_RS01485

86. 8-methyl-decanoyl-ACP:malonyl-[acyl-carrier-protein] C-acyltransferase (decarboxylating), EC 2.3.1.0
   Malonyl-acyl-carrierprotein- + 8-methyl-decanoyl-ACP → CO2 + ACP + 10-methyl-3-oxo-dodecanoyl-ACP  (cytosol)
   Genes: BPLAN_RS02805 and BPLAN_RS02650

87. 10-methyl-3-oxo-dodecanoyl-ACP:NADP+ oxidoreductase, EC 1.1.1.0
   NADPH + H+ + 10-methyl-3-oxo-dodecanoyl-ACP ⇌ NADP + 10-methyl-3-hydroxy-dodecanoyl-ACP  (cytosol)
   Genes: BPLAN_RS02915

88. 10-methyl-3-hydroxy-dodecanoyl-ACP hydro-lyase, EC 4.2.1.0
   10-methyl-3-hydroxy-dodecanoyl-ACP → H2O + 10-methyl-trans-dodec-2-enoyl-ACP  (cytosol)

89. 10-methyl-trans-dodec-2-enoyl-ACP:NAD+ oxidoreductase (A-specific), EC 1.3.1.0
   NADH + H+ + 10-methyl-trans-dodec-2-enoyl-ACP → NAD + 10-methyl-dodecanoyl-ACP  (cytosol)
   Genes: BPLAN_RS01485

90. 10-methyl-dodecanoyl-ACP:malonyl-[acyl-carrier-protein] C-acyltransferase (decarboxylating), EC 2.3.1.0
   Malonyl-acyl-carrierprotein- + 10-methyl-dodecanoyl-ACP → CO2 + ACP + 12-methyl-3-oxo-tetra-decanoyl-ACP  (cytosol)
   Genes: BPLAN_RS02805 and BPLAN_RS02650

91. 12-methyl-3-oxo-tetra-decanoyl-ACP:NADP+ oxidoreductase, EC 1.1.1.0
   NADPH + H+ + 12-methyl-3-oxo-tetra-decanoyl-ACP ⇌ NADP + 12-methyl-3-hydroxy-tetra-decanoyl-ACP  (cytosol)
   Genes: BPLAN_RS02915

92. 12-methyl-3-hydroxy-tetra-decanoyl-ACP hydro-lyase, EC 4.2.1.0
   12-methyl-3-hydroxy-tetra-decanoyl-ACP → H2O + 12-methyl-trans-tetra-dec-2-enoyl-ACP  (cytosol)

93. 12-methyl-trans-tetra-dec-2-enoyl-ACP:NAD+ oxidoreductase (A-specific), EC 1.3.1.0
   NADH + H+ + 12-methyl-trans-tetra-dec-2-enoyl-ACP → NAD + 12-methyl-tetra-decanoyl-ACP  (cytosol)
   Genes: BPLAN_RS01485

94. 12-methyl-tetra-decanoyl-ACP:malonyl-[acyl-carrier-protein] C-acyltransferase (decarboxylating), EC 2.3.1.0
   Malonyl-acyl-carrierprotein- + 12-methyl-tetra-decanoyl-ACP → CO2 + ACP + 14-methyl-3-oxo-hexa-decanoyl-ACP  (cytosol)
   Genes: BPLAN_RS02805 and BPLAN_RS02650

95. 14-methyl-3-oxo-hexa-decanoyl-ACP:NADP+ oxidoreductase, EC 1.1.1.0
   NADPH + H+ + 14-methyl-3-oxo-hexa-decanoyl-ACP ⇌ NADP + 14-methyl-3-hydroxy-hexa-decanoyl-ACP  (cytosol)
   Genes: BPLAN_RS02915

96. 14-methyl-3-hydroxy-hexa-decanoyl-ACP hydro-lyase, EC 4.2.1.0
   14-methyl-3-hydroxy-hexa-decanoyl-ACP → H2O + 14-methyl-trans-hexa-dec-2-enoyl-ACP  (cytosol)

97. 14-methyl-trans-hexa-dec-2-enoyl-ACP:NAD+ oxidoreductase (A-specific), EC 1.3.1.0
   NADH + H+ + 14-methyl-trans-hexa-dec-2-enoyl-ACP → NAD + 14-methyl-hexa-decanoyl-ACP  (cytosol)
   Genes: BPLAN_RS01485

98. DNA replication
   → DNA replication  (cytosol)
   Genes: BPLAN_RS02510 and BPLAN_RS01475 and BPLAN_RS01400 and BPLAN_RS00740 and BPLAN_RS02960 and BPLAN_RS00255 and BPLAN_RS01660 and BPLAN_RS01550 and BPLAN_RS01710

99. aminopeptidase, EC 3.4.13.18
   H2O + gly-asp-L ⇌ Glycine + L-Aspartate  (cytosol)
   Genes: BPLAN_RS02045

100. Gly-Phe aminopeptidase, EC 3.4.11.2
   H2O + Gly-Phe ⇌ Glycine + L-Phenylalanine  (cytosol)
   Genes: BPLAN_RS02045

101. aminopeptidase, EC 3.4.13.18
   H2O + L-alanylglycine ⇌ Glycine + L-Alanine  (cytosol)
   Genes: BPLAN_RS02045

102. Gly-Try aminopeptidase, EC 3.4.11.2
   H2O + Gly-Tyr ⇌ Glycine + L-Tyrosine  (cytosol)
   Genes: BPLAN_RS02045

103. aminopeptidase, EC 3.4.13.18
   H2O + Gly-Gln ⇌ Glycine + L-Glutamine  (cytosol)
   Genes: BPLAN_RS02045

104. Gly-Cys aminopeptidase, EC 3.4.11.2
   H2O + Gly-Cys ⇌ Glycine + L-Cysteine  (cytosol)
   Genes: BPLAN_RS02045

105. methionyl aminopeptidase
   H2O + gly-glu-L ⇌ L-Glutamate + Glycine  (cytosol)
   Genes: BPLAN_RS02045

106. 10-Formyltetrahydrofolate:L-glutamate ligase (ADP-forming), EC 6.3.2.12, 6.3.2.17
   ATP + L-Glutamate + 10-Formyltetrahydrofolate → ADP + Phosphate + H+ + 10-Formyl-THF-L-glutamate  (cytosol)
   Genes: BPLAN_RS02285

107. methionyl aminopeptidase
   H2O + ala-L-glu-L ⇌ L-Glutamate + L-Alanine  (cytosol)
   Genes: BPLAN_RS02045

108. 4-Hydroxy-L-glutamate:2-oxoglutarate aminotransferase, EC 2.6.1.23
   2-Oxoglutarate + 4-Hydroxy-L-glutamate ⇌ L-Glutamate + 4-Hydroxy-2-oxoglutarate  (cytosol)
   Genes: BPLAN_RS01505 and BPLAN_RS01440

109. methionyl aminopeptidase
   H2O + ala-L-Thr-L ⇌ L-Alanine + L-Threonine  (cytosol)
   Genes: BPLAN_RS02045

110. aminopeptidase, EC 3.4.13.18
   H2O + Ala-Gln ⇌ L-Alanine + L-Glutamine  (cytosol)
   Genes: BPLAN_RS02045

111. aminopeptidase, EC 3.4.13.18
   H2O + ala-L-asp-L ⇌ L-Alanine + L-Aspartate  (cytosol)
   Genes: BPLAN_RS02045

112. aminopeptidase, EC 3.4.13.18
   H2O + Ala-His ⇌ L-Alanine + L-Histidine  (cytosol)
   Genes: BPLAN_RS02045

113. methionyl aminopeptidase
   H2O + H+ + met-L-ala-L ⇌ L-Alanine + L-Methionine  (cytosol)
   Genes: BPLAN_RS02045

114. aminopeptidase, EC 3.4.13.18
   H2O + Gly-Met ⇌ Glycine + L-Methionine  (cytosol)
   Genes: BPLAN_RS02045

115. Gly-Leu aminopeptidase, EC 3.4.11.2
   H2O + Gly-Leu ⇌ Glycine + L-Leucine  (cytosol)
   Genes: BPLAN_RS02045

116. methionyl aminopeptidase
   H2O + gly-asn-L ⇌ Glycine + L-Asparagine  (cytosol)
   Genes: BPLAN_RS02045

117. NAD kinase (dTTP), EC 2.7.1.23
   NAD + TTP ⇌ NADP + H+ + dTDP  (cytosol)
   Genes: BPLAN_RS02770

118. methionyl aminopeptidase
   H2O + gly-pro-L → Glycine + L-Proline  (cytosol)
   Genes: BPLAN_RS02045

119. NCAIR synthetase and NCAIR mutase
   ATP + H2CO3 + AIR → ADP + Phosphate + H+ + 5'-Phosphoribosyl-4-carboxy-5-aminoimidazole  (cytosol)
   Genes: BPLAN_RS00775

120. 14-methyl-trans-pentadec-2-enoyl-ACP:NAD+ oxidoreductase (A-specific), EC 1.3.1.0
   NADH + H+ + 14-methyl-trans-pentadec-2-enoyl-ACP → NAD + 14-methyl-pentadecanoyl-ACP  (cytosol)
   Genes: BPLAN_RS01485

121. Acetyl-CoA:carbon-dioxide ligase (ADP-forming), EC 6.4.1.2
   Acetyl-CoA + Carboxybiotin-carboxyl-carrier protein → Malonyl-CoA + Holo-[carboxylase]  (cytosol)
   Genes: BPLAN_RS02425 and BPLAN_RS00815

122. 10-methyl-trans-undec-2-enoyl-ACP:NAD+ oxidoreductase (A-specific), EC 1.3.1.0
   NADH + H+ + 10-methyl-trans-undec-2-enoyl-ACP → NAD + 10-methyl-undecanoyl-ACP  (cytosol)
   Genes: BPLAN_RS01485

123. 10-methyl-undecanoyl-ACP:malonyl-[acyl-carrier-protein] C-acyltransferase (decarboxylating), EC 2.3.1.0
   Malonyl-acyl-carrierprotein- + 10-methyl-undecanoyl-ACP → CO2 + ACP + 12-methyl-3-oxo-tridecanoyl-ACP  (cytosol)
   Genes: BPLAN_RS02805 and BPLAN_RS02650

124. 12-methyl-3-oxo-tridecanoyl-ACP:NADP+ oxidoreductase, EC 1.1.1.0
   NADPH + H+ + 12-methyl-3-oxo-tridecanoyl-ACP ⇌ NADP + 12-methyl-3-hydroxy-tridecanoyl-ACP  (cytosol)
   Genes: BPLAN_RS02915

125. 6-methyl-trans-hept-2-enoyl-ACP:NAD+ oxidoreductase (A-specific), EC 1.3.1.0
   NADH + H+ + 6-methyl-trans-hept-2-enoyl-ACP → NAD + 6-methyl-heptanoyl-ACP  (cytosol)
   Genes: BPLAN_RS01485

126. 6-methyl-heptanoyl-ACP:malonyl-[acyl-carrier-protein] C-acyltransferase (decarboxylating), EC 2.3.1.0
   Malonyl-acyl-carrierprotein- + 6-methyl-heptanoyl-ACP → CO2 + ACP + 8-methyl-3-oxo-nonanoyl-ACP  (cytosol)
   Genes: BPLAN_RS02805 and BPLAN_RS02650

127. 8-methyl-3-oxo-nonanoyl-ACP:NADP+ oxidoreductase, EC 1.1.1.0
   NADPH + H+ + 8-methyl-3-oxo-nonanoyl-ACP ⇌ NADP + 8-methyl-3-hydroxy-nonanoyl-ACP  (cytosol)
   Genes: BPLAN_RS02915

128. RNA transcription
   → RNA transcription  (cytosol)
   Genes: BPLAN_RS02300 and BPLAN_RS01390 and BPLAN_RS01895 and BPLAN_RS00860 and BPLAN_RS00010 and BPLAN_RS02675 and BPLAN_RS02295 and BPLAN_RS02800

129. Ferrocytochrome-c:oxygen oxidoreductase, EC 1.7.2.1, 1.9.3.1
   O2 + 4 H+ + 4 Cytochrome c2+ ⇌ 2 H2O + 4 Cytochrome c3+  (cytosol)
   Genes: BPLAN_RS01145 or BPLAN_RS01135 or BPLAN_RS01135

130. aminopeptidase, EC 3.4.13.18
   H2O + Ala-Leu → L-Alanine + L-Leucine  (cytosol)
   Genes: BPLAN_RS02045

131. Protein biosynthesis
   → Protein biosynthesis  (cytosol)
   Genes: BPLAN_RS01915 and BPLAN_RS02305 and BPLAN_RS00925 and BPLAN_RS01415 and BPLAN_RS01960 and BPLAN_RS00570 and BPLAN_RS01975 and BPLAN_RS02310 and BPLAN_RS00955 and BPLAN_RS00890 and BPLAN_RS00565 and BPLAN_RS01940 and BPLAN_RS02375 and BPLAN_RS00220 and BPLAN_RS01520 and BPLAN_RS03075 and BPLAN_RS02020 and BPLAN_RS02015 and BPLAN_RS01890 and BPLAN_RS02005 and BPLAN_RS02035 and BPLAN_RS01310 and BPLAN_RS02010 and BPLAN_RS02060 and BPLAN_RS01995 and BPLAN_RS00360 and BPLAN_RS00985 and BPLAN_RS01535 and BPLAN_RS01905 and BPLAN_RS02315 and BPLAN_RS03025 and BPLAN_RS00885 and BPLAN_RS01990 and BPLAN_RS01455 and BPLAN_RS02615 and BPLAN_RS02645 and BPLAN_RS01910 and BPLAN_RS02665 and BPLAN_RS01530 and BPLAN_RS01935 and BPLAN_RS01985 and BPLAN_RS01170 and BPLAN_RS02595 and BPLAN_RS01575 and BPLAN_RS01950 and BPLAN_RS01955 and BPLAN_RS03070 and BPLAN_RS01970 and BPLAN_RS02940 and BPLAN_RS02495 and BPLAN_RS01930 and BPLAN_RS01525 and BPLAN_RS01945 and BPLAN_RS02000 and BPLAN_RS00620 and BPLAN_RS02025 and BPLAN_RS02070 and BPLAN_RS02405 and BPLAN_RS00020 and BPLAN_RS01355 and BPLAN_RS00900 and BPLAN_RS00400 and BPLAN_RS01965 and BPLAN_RS01060 and BPLAN_RS01900 and BPLAN_RS02880 and BPLAN_RS02065 and BPLAN_RS02040

132. 2-Acetolactate methylmutase, EC 5.4.99.3
   ALCTT ⇌ 2-Oxo-3-hydroxyisovalerate  (cytosol)
   Genes: BPLAN_RS00435

133. 3-Oxooctodecanoyl-ACP:malonyl-[acyl-carrier-protein] C-acyltransferase (decarboxylating), EC 2.3.1.0
   hexadecanoyl-acp + Malonyl-acyl-carrierprotein- → CO2 + ACP + 3-Oxooctodecanoyl-ACP  (cytosol)
   Genes: BPLAN_RS02805 and BPLAN_RS02650

134. 3-Hydroxyoctodecanoyl-ACP:NADP+ oxidoreductase, EC 1.1.1.0
   NADPH + H+ + 3-Oxooctodecanoyl-ACP ⇌ NADP + 3-Hydroxyoctodecanoyl-ACP  (cytosol)
   Genes: BPLAN_RS02915

135. rxn04132
   H2O + 5-Hydroxyisourate → CO2 + H+ + (R)-Allantoin  (cytosol)

136. 4-methyl-trans-pent-2-enoyl-ACP:NAD+ oxidoreductase (A-specific), EC 1.3.1.0
   NADH + H+ + 4-methyl-trans-pent-2-enoyl-ACP → NAD + 4-methyl-pentanoyl-ACP  (cytosol)
   Genes: BPLAN_RS01485

137. 4-methyl-pentanoyl-ACP:malonyl-[acyl-carrier-protein] C-acyltransferase (decarboxylating), EC 2.3.1.0
   Malonyl-acyl-carrierprotein- + 4-methyl-pentanoyl-ACP → CO2 + ACP + 6-methyl-3-oxo-heptanoyl-ACP  (cytosol)
   Genes: BPLAN_RS02805 and BPLAN_RS02650

138. 6-methyl-3-oxo-heptanoyl-ACP:NADP+ oxidoreductase, EC 1.1.1.0
   NADPH + H+ + 6-methyl-3-oxo-heptanoyl-ACP ⇌ NADP + 6-methyl-3-hydroxy-heptanoyl-ACP  (cytosol)
   Genes: BPLAN_RS02915

139. 12-methyl-trans-tridec-2-enoyl-ACP:NAD+ oxidoreductase (A-specific), EC 1.3.1.0
   NADH + H+ + 12-methyl-trans-tridec-2-enoyl-ACP → NAD + 12-methyl-tridecanoyl-ACP  (cytosol)
   Genes: BPLAN_RS01485

140. 12-methyl-tridecanoyl-ACP:malonyl-[acyl-carrier-protein] C-acyltransferase (decarboxylating), EC 2.3.1.0
   Malonyl-acyl-carrierprotein- + 12-methyl-tridecanoyl-ACP → CO2 + ACP + 14-methyl-3-oxo-pentadecanoyl-ACP  (cytosol)
   Genes: BPLAN_RS02805 and BPLAN_RS02650

141. 14-methyl-3-oxo-pentadecanoyl-ACP:NADP+ oxidoreductase, EC 1.1.1.0
   NADPH + H+ + 14-methyl-3-oxo-pentadecanoyl-ACP ⇌ NADP + 14-methyl-3-hydroxy-pentadecanoyl-ACP  (cytosol)
   Genes: BPLAN_RS02915

142. Dihydrolipoamide:NAD+ oxidoreductase, EC 1.8.1.4
   NAD + Dihydrolipoamide ⇌ NADH + H+ + Lipoamide  (cytosol)
   Genes: BPLAN_RS02130 or BPLAN_RS02130 or BPLAN_RS02460

143. 8-methyl-trans-non-2-enoyl-ACP:NAD+ oxidoreductase (A-specific), EC 1.3.1.0
   NADH + H+ + 8-methyl-trans-non-2-enoyl-ACP → NAD + 8-methyl-nonanoyl-ACP  (cytosol)
   Genes: BPLAN_RS01485

144. 8-methyl-nonanoyl-ACP:malonyl-[acyl-carrier-protein] C-acyltransferase (decarboxylating), EC 2.3.1.0
   Malonyl-acyl-carrierprotein- + 8-methyl-nonanoyl-ACP → CO2 + ACP + 10-methyl-3-oxo-undecanoyl-ACP  (cytosol)
   Genes: BPLAN_RS02805 and BPLAN_RS02650

145. 10-methyl-3-oxo-undecanoyl-ACP:NADP+ oxidoreductase, EC 1.1.1.0
   NADPH + H+ + 10-methyl-3-oxo-undecanoyl-ACP ⇌ NADP + 10-methyl-3-hydroxy-undecanoyl-ACP  (cytosol)
   Genes: BPLAN_RS02915

146. rxn04133
   H2O + 5-Hydroxyisourate → CO2 + H+ + Allantoin  (cytosol)

147. hydrogen peroxide reductase (thioredoxin), EC 1.11.1.-
   H2O2 + trdrd → 2 H2O + trdox  (cytosol)
   Genes: BPLAN_RS01615

148. trans-Octodec-2-enoyl-ACP:NAD+ oxidoreductase (A-specific), EC 1.3.1.0
   NADH + H+ + trans-Octodec-2-enoyl-ACP → NAD + Octodecanoyl-ACP  (cytosol)
   Genes: BPLAN_RS01485

149. palmitoyl-1-acylglycerol-3-phosphate O-acyltransferase, EC 2.3.1.51
   Palmitoyl-CoA + 1-hexadecanoyl-sn-glycerol 3-phosphate → CoA + 1,2-dihexadecanoyl-sn-glycerol 3-phosphate  (cytosol)
   Genes: BPLAN_RS00660

150. 2-octaprenyl-6-methoxyphenol hydroxylase
   O2 + 2-Octaprenyl-6-methoxyphenol → H2O + 2-Octaprenyl-6-methoxy-1,4-benzoquinone  (cytosol)

151. stearoyl-cardiolipin synthase
   2 Phosphatidylglycerol dioctadecanoyl → Glycerol + Stearoylcardiolipin (B. subtilis)  (cytosol)

152. L-serine:NAD+ oxidoreductase (deaminating), EC 1.4.1.7
   NADH + NH3 + H+ + Hydroxypyruvate → H2O + NAD + L-Serine  (cytosol)

153. 5-methyltetrahydropteroyltri-l-glutamate synthesis
   NADH + L-Serine + H+ + Tetrahydropteroyltri-L-glutamate → H2O + NAD + Glycine + 5-Methyltetrahydropteroyltri-L-glutamate  (cytosol)

154. Methyltransferase, EC 2.1.1.-
   S-Adenosyl-homocysteine + H+ + 5-Methyltetrahydropteroyltri-L-glutamate ⇌ S-Adenosyl-L-methionine + Tetrahydropteroyltri-L-glutamate  (cytosol)
   Genes: BPLAN_RS02635

155. Spermidine synthase
   S-Adenosyl-L-methionine + Putrescine → CO2 + 5-Methylthioadenosine + Spermidine  (cytosol)

156. S-Adenosyl-L-methionine hydrolase, EC 3.3.1.2
   H+ + 5-Methylthioadenosine + L-Homoserine → H2O + S-Adenosyl-L-methionine  (cytosol)

157. 2-octaprenylphenol hydroxylase
   O2 + 2 2-Octaprenylphenol → 2 2-Octaprenyl-6-hydroxyphenol  (cytosol)

158. D-glucose-6-phosphate aldose-ketose-isomerase, EC 5.3.1.9
   D-glucose-6-phosphate → D-fructose-6-phosphate  (cytosol)

159. coproporphyrinogen oxidase
   2 O2 + 2 H+ + CoproporphyrinogenIII → 2 CO2 + 2 H2O2 + ProtoporphyrinogenIX  (cytosol)

160. 4-hydroxy-benzyl-alcohol dehydrogenase
   NAD + 4-Hydroxy-benzylalcohol → NADH + H+ + p-Hydroxybenzaldehyde  (cytosol)

161. rxn12008, EC 2.5.1.-
   Isopentenyldiphosphate + all-trans-Heptaprenyl diphosphate → PPi + H+ + Farnesylfarnesylgeraniol  (cytosol)

162. 2-Acetolactate pyruvate-lyase (carboxylating), EC 2.2.1.6
   TPP + ALCTT ⇌ Pyruvate + 2-Hydroxyethyl-ThPP  (cytosol)
   Genes: BPLAN_RS00430 and BPLAN_RS00425

163. (S)-2-Aceto-2-hydroxybutanoate pyruvate-lyase (carboxylating), EC 2.2.1.6
   2-Oxobutyrate + 2-Hydroxyethyl-ThPP ⇌ TPP + 2-Aceto-2-hydroxybutanoate  (cytosol)
   Genes: BPLAN_RS00430 and BPLAN_RS00425

Genes: BPLAN_RS01485, BPLAN_RS00515, BPLAN_RS02510, BPLAN_RS01475, BPLAN_RS01400, BPLAN_RS00740, BPLAN_RS02960, BPLAN_RS00255, BPLAN_RS01660, BPLAN_RS01550, BPLAN_RS01710, BPLAN_RS02805, BPLAN_RS02650, BPLAN_RS00545, BPLAN_RS02045, BPLAN_RS02285, BPLAN_RS02085, BPLAN_RS02635, BPLAN_RS00660, BPLAN_RS02915, BPLAN_RS02770, BPLAN_RS00775, BPLAN_RS02425, BPLAN_RS00815, BPLAN_RS02080, BPLAN_RS02300, BPLAN_RS01390, BPLAN_RS01895, BPLAN_RS00860, BPLAN_RS00010, BPLAN_RS02675, BPLAN_RS02295, BPLAN_RS02800, BPLAN_RS01145, BPLAN_RS01135, BPLAN_RS01915, BPLAN_RS02305, BPLAN_RS00925, BPLAN_RS01415, BPLAN_RS01960, BPLAN_RS00570, BPLAN_RS01975, BPLAN_RS02310, BPLAN_RS00955, BPLAN_RS00890, BPLAN_RS00565, BPLAN_RS01940, BPLAN_RS02375, BPLAN_RS00220, BPLAN_RS01520, BPLAN_RS03075, BPLAN_RS02020, BPLAN_RS02015, BPLAN_RS01890, BPLAN_RS02005, BPLAN_RS02035, BPLAN_RS01310, BPLAN_RS02010, BPLAN_RS02060, BPLAN_RS01995, BPLAN_RS00360, BPLAN_RS00985, BPLAN_RS01535, BPLAN_RS01905, BPLAN_RS02315, BPLAN_RS03025, BPLAN_RS00885, BPLAN_RS01990, BPLAN_RS01455, BPLAN_RS02615, BPLAN_RS02645, BPLAN_RS01910, BPLAN_RS02665, BPLAN_RS01530, BPLAN_RS01935, BPLAN_RS01985, BPLAN_RS01170, BPLAN_RS02595, BPLAN_RS01575, BPLAN_RS01950, BPLAN_RS01955, BPLAN_RS03070, BPLAN_RS01970, BPLAN_RS02940, BPLAN_RS02495, BPLAN_RS01930, BPLAN_RS01525, BPLAN_RS01945, BPLAN_RS02000, BPLAN_RS00620, BPLAN_RS02025, BPLAN_RS02070, BPLAN_RS02405, BPLAN_RS00020, BPLAN_RS01355, BPLAN_RS00900, BPLAN_RS00400, BPLAN_RS01965, BPLAN_RS01060, BPLAN_RS01900, BPLAN_RS02880, BPLAN_RS02065, BPLAN_RS02040, BPLAN_RS01505, BPLAN_RS01440, BPLAN_RS00435, BPLAN_RS02130, BPLAN_RS02460, BPLAN_RS00430, BPLAN_RS00425, BPLAN_RS01615